Amino acid metabolism: Valine, Leucine and Isoleucine biosynthesis in an organism or community that the file does not name
Subsystem of SRR9274767.asm1 (Gibbons-Lab/2021_microbiome_course_data), a genome-scale metabolic model of an organism or community that the file does not name. It holds 3 reactions and 3 genes.
The model file names no subsystems; reactions are grouped by the subsystem or pathway that their identifiers have in BiGG, VMH, KEGG or MetaCyc, so a group may be only a fragment of its pathway.

reaction | equation | compartment | EC | gene rule | PMID
Acetolactate synthase (step 2) | 2-(alpha-Hydroxyethyl)thiamine diphosphate + Pyruvate -> (S)-2-Acetolactate + Thiamine diphosphate | cytosol | - | k141_2026_4 or k141_846_7 | -
Ketol-acid reductoisomerase | (S)-2-Aceto-2-hydroxybutanoate -> (R)-3-Hydroxy-3-methyl-2-oxopentanoate | cytosol | - | k141_846_4 | -
Ketol-acid reductoisomerase, (R)-2,3-Dihydroxy-3-methylpentanoate forming | (R)-3-Hydroxy-3-methyl-2-oxopentanoate + H+ + NADPH -> (R)-2,3-Dihydroxy-3-methylpentanoate + NADP+ | cytosol | - | k141_846_4 | -

Genes: k141_2026_4, k141_846_7, k141_846_4